Pathway: Fatty acid metabolism - Flavobacterium ammonificans
KEGG pathway fao01212
Organism: Flavobacterium ammonificans (Prokaryotes > Bacteria > Bacteroidota > Flavobacterium)
Derived from the reference map by orthology, which does not show that the pathway is active here.
Class: Pathway map

[Fatty acid biosynthesis, elongation (module M00083, complete in this genome)]
Step 1: Acetyl-[acyl-carrier protein] + Malonyl-[acyl-carrier protein] => Acetoacetyl-[acp]. Acetyl-[acyl-carrier protein] + Malonyl-[acyl-carrier protein] <=> Acetoacetyl-[acp] + CO2 + Acyl-carrier protein (R04355, EC 2.3.1.179). Catalysed by 3-oxoacyl-[acyl-carrier-protein] synthase II: fabF (SHINM13_04160).
Step 2: Acetoacetyl-[acp] => (3R)-3-Hydroxybutanoyl-[acyl-carrier protein]. (3R)-3-Hydroxybutanoyl-[acyl-carrier protein] + NADP+ <=> Acetoacetyl-[acp] + NADPH + H+ (R04533, EC 1.1.1.100). Catalysed by 3-oxoacyl-[acyl-carrier protein] reductase: SHINM13_16740.
Step 3: (3R)-3-Hydroxybutanoyl-[acyl-carrier protein] => But-2-enoyl-[acyl-carrier protein]. (3R)-3-Hydroxybutanoyl-[acyl-carrier protein] <=> But-2-enoyl-[acyl-carrier protein] + H2O (R04428, EC 4.2.1.59). Catalysed by UDP-3-O-[3-hydroxymyristoyl] N-acetylglucosamine deacetylase / 3-hydroxyacyl-[acyl-carrier-protein] dehydratase: fabZ (SHINM13_16660).
Step 4: But-2-enoyl-[acyl-carrier protein] => Butyryl-[acp]. Butyryl-[acp] + NAD+ <=> But-2-enoyl-[acyl-carrier protein] + NADH + H+ (R04429, EC 1.3.1.9). Catalysed by enoyl-[acyl-carrier protein] reductase / trans-2-enoyl-CoA reductase (NAD+): fabV (SHINM13_15770); enoyl-[acyl-carrier protein] reductase II: SHINM13_20210.
Step 5: Butyryl-[acp] + Malonyl-[acyl-carrier protein] => 3-Oxohexanoyl-[acp]. Butyryl-[acp] + Malonyl-[acyl-carrier protein] <=> 3-Oxohexanoyl-[acp] + CO2 + Acyl-carrier protein (R04952, EC 2.3.1.179). Catalysed by 3-oxoacyl-[acyl-carrier-protein] synthase II: fabF.
Step 6: 3-Oxohexanoyl-[acp] => (3R)-3-Hydroxyhexanoyl-[acyl-carrier protein]. (3R)-3-Hydroxyhexanoyl-[acyl-carrier protein] + NADP+ <=> 3-Oxohexanoyl-[acp] + NADPH + H+ (R04953, EC 1.1.1.100). Catalysed by 3-oxoacyl-[acyl-carrier protein] reductase: SHINM13_16740.
Step 7: (3R)-3-Hydroxyhexanoyl-[acyl-carrier protein] => trans-Hex-2-enoyl-[acp]. (3R)-3-Hydroxyhexanoyl-[acyl-carrier protein] <=> trans-Hex-2-enoyl-[acp] + H2O (R04954, EC 4.2.1.59). Catalysed by UDP-3-O-[3-hydroxymyristoyl] N-acetylglucosamine deacetylase / 3-hydroxyacyl-[acyl-carrier-protein] dehydratase: fabZ.
Step 8: trans-Hex-2-enoyl-[acp] => Hexanoyl-[acp]. Hexanoyl-[acp] + NAD+ <=> trans-Hex-2-enoyl-[acp] + NADH + H+ (R04955, EC 1.3.1.9). Catalysed by enoyl-[acyl-carrier protein] reductase / trans-2-enoyl-CoA reductase (NAD+): fabV; enoyl-[acyl-carrier protein] reductase II: SHINM13_20210.
Step 9: Hexanoyl-[acp] + Malonyl-[acyl-carrier protein] => 3-Oxooctanoyl-[acp]. Hexanoyl-[acp] + Malonyl-[acyl-carrier protein] <=> 3-Oxooctanoyl-[acp] + CO2 + Acyl-carrier protein (R04957, EC 2.3.1.179). Catalysed by 3-oxoacyl-[acyl-carrier-protein] synthase II: fabF.
Step 10: 3-Oxooctanoyl-[acp] => (3R)-3-Hydroxyoctanoyl-[acyl-carrier protein]. (3R)-3-Hydroxyoctanoyl-[acyl-carrier protein] + NADP+ <=> 3-Oxooctanoyl-[acp] + NADPH + H+ (R04536, EC 1.1.1.100). Catalysed by 3-oxoacyl-[acyl-carrier protein] reductase: SHINM13_16740.
Step 11: (3R)-3-Hydroxyoctanoyl-[acyl-carrier protein] => trans-Oct-2-enoyl-[acp]. (3R)-3-Hydroxyoctanoyl-[acyl-carrier protein] <=> trans-Oct-2-enoyl-[acp] + H2O (R04537, EC 4.2.1.59). Catalysed by UDP-3-O-[3-hydroxymyristoyl] N-acetylglucosamine deacetylase / 3-hydroxyacyl-[acyl-carrier-protein] dehydratase: fabZ.
Step 12: trans-Oct-2-enoyl-[acp] => Octanoyl-[acp]. Octanoyl-[acp] + NAD+ <=> trans-Oct-2-enoyl-[acp] + NADH + H+ (R04958, EC 1.3.1.9). Catalysed by enoyl-[acyl-carrier protein] reductase / trans-2-enoyl-CoA reductase (NAD+): fabV; enoyl-[acyl-carrier protein] reductase II: SHINM13_20210.
Step 13: Octanoyl-[acp] + Malonyl-[acyl-carrier protein] => 3-Oxodecanoyl-[acp]. Octanoyl-[acp] + Malonyl-[acyl-carrier protein] <=> 3-Oxodecanoyl-[acp] + CO2 + Acyl-carrier protein (R04960, EC 2.3.1.179). Catalysed by 3-oxoacyl-[acyl-carrier-protein] synthase II: fabF.
Step 14: 3-Oxodecanoyl-[acp] => (3R)-3-Hydroxydecanoyl-[acyl-carrier protein]. (3R)-3-Hydroxydecanoyl-[acyl-carrier protein] + NADP+ <=> 3-Oxodecanoyl-[acp] + NADPH (R04534, EC 1.1.1.100). Catalysed by 3-oxoacyl-[acyl-carrier protein] reductase: SHINM13_16740.
Step 15: (3R)-3-Hydroxydecanoyl-[acyl-carrier protein] => trans-Dec-2-enoyl-[acp]. (3R)-3-Hydroxydecanoyl-[acyl-carrier protein] <=> trans-Dec-2-enoyl-[acp] + H2O (R04535, EC 4.2.1.59). Catalysed by UDP-3-O-[3-hydroxymyristoyl] N-acetylglucosamine deacetylase / 3-hydroxyacyl-[acyl-carrier-protein] dehydratase: fabZ.
Step 16: trans-Dec-2-enoyl-[acp] => Decanoyl-[acp]. Decanoyl-[acp] + NAD+ <=> trans-Dec-2-enoyl-[acp] + NADH + H+ (R04961, EC 1.3.1.9). Catalysed by enoyl-[acyl-carrier protein] reductase / trans-2-enoyl-CoA reductase (NAD+): fabV; enoyl-[acyl-carrier protein] reductase II: SHINM13_20210.
Step 17: Decanoyl-[acp] + Malonyl-[acyl-carrier protein] => 3-Oxododecanoyl-[acp]. Decanoyl-[acp] + Malonyl-[acyl-carrier protein] <=> 3-Oxododecanoyl-[acp] + CO2 + Acyl-carrier protein (R04963, EC 2.3.1.179). Catalysed by 3-oxoacyl-[acyl-carrier-protein] synthase II: fabF.
Step 18: 3-Oxododecanoyl-[acp] => (3R)-3-Hydroxydodecanoyl-[acyl-carrier protein]. (3R)-3-Hydroxydodecanoyl-[acyl-carrier protein] + NADP+ <=> 3-Oxododecanoyl-[acp] + NADPH + H+ (R04964, EC 1.1.1.100). Catalysed by 3-oxoacyl-[acyl-carrier protein] reductase: SHINM13_16740.
Step 19: (3R)-3-Hydroxydodecanoyl-[acyl-carrier protein] => trans-Dodec-2-enoyl-[acp]. (3R)-3-Hydroxydodecanoyl-[acyl-carrier protein] <=> trans-Dodec-2-enoyl-[acp] + H2O (R04965, EC 4.2.1.59). Catalysed by UDP-3-O-[3-hydroxymyristoyl] N-acetylglucosamine deacetylase / 3-hydroxyacyl-[acyl-carrier-protein] dehydratase: fabZ.
Step 20: trans-Dodec-2-enoyl-[acp] => Dodecanoyl-[acyl-carrier protein]. Dodecanoyl-[acyl-carrier protein] + NAD+ <=> trans-Dodec-2-enoyl-[acp] + NADH + H+ (R04724, EC 1.3.1.9). Catalysed by enoyl-[acyl-carrier protein] reductase / trans-2-enoyl-CoA reductase (NAD+): fabV; enoyl-[acyl-carrier protein] reductase II: SHINM13_20210.
Step 21: Dodecanoyl-[acyl-carrier protein] + Malonyl-[acyl-carrier protein] => 3-Oxotetradecanoyl-[acp]. Dodecanoyl-[acyl-carrier protein] + Malonyl-[acyl-carrier protein] <=> 3-Oxotetradecanoyl-[acp] + CO2 + Acyl-carrier protein (R04726, EC 2.3.1.179). Catalysed by 3-oxoacyl-[acyl-carrier-protein] synthase II: fabF.
Step 22: 3-Oxotetradecanoyl-[acp] => (3R)-3-Hydroxytetradecanoyl-[acyl-carrier protein]. (3R)-3-Hydroxytetradecanoyl-[acyl-carrier protein] + NADP+ <=> 3-Oxotetradecanoyl-[acp] + NADPH + H+ (R04566, EC 1.1.1.100). Catalysed by 3-oxoacyl-[acyl-carrier protein] reductase: SHINM13_16740.
Step 23: (3R)-3-Hydroxytetradecanoyl-[acyl-carrier protein] => trans-Tetradec-2-enoyl-[acp]. (3R)-3-Hydroxytetradecanoyl-[acyl-carrier protein] <=> trans-Tetradec-2-enoyl-[acp] + H2O (R04568, EC 4.2.1.59). Catalysed by UDP-3-O-[3-hydroxymyristoyl] N-acetylglucosamine deacetylase / 3-hydroxyacyl-[acyl-carrier-protein] dehydratase: fabZ.
Step 24: trans-Tetradec-2-enoyl-[acp] => Tetradecanoyl-[acp]. Tetradecanoyl-[acp] + NAD+ <=> trans-Tetradec-2-enoyl-[acp] + NADH + H+ (R04966, EC 1.3.1.9). Catalysed by enoyl-[acyl-carrier protein] reductase / trans-2-enoyl-CoA reductase (NAD+): fabV; enoyl-[acyl-carrier protein] reductase II: SHINM13_20210.
Step 25: Tetradecanoyl-[acp] + Malonyl-[acyl-carrier protein] => 3-Oxohexadecanoyl-[acp]. Tetradecanoyl-[acp] + Malonyl-[acyl-carrier protein] <=> 3-Oxohexadecanoyl-[acp] + CO2 + Acyl-carrier protein (R04968, EC 2.3.1.179). Catalysed by 3-oxoacyl-[acyl-carrier-protein] synthase II: fabF.
Step 26: 3-Oxohexadecanoyl-[acp] => (3R)-3-Hydroxypalmitoyl-[acyl-carrier protein]. (3R)-3-Hydroxypalmitoyl-[acyl-carrier protein] + NADP+ <=> 3-Oxohexadecanoyl-[acp] + NADPH + H+ (R04543, EC 1.1.1.100). Catalysed by 3-oxoacyl-[acyl-carrier protein] reductase: SHINM13_16740.
Step 27: (3R)-3-Hydroxypalmitoyl-[acyl-carrier protein] => trans-Hexadec-2-enoyl-[acp]. (3R)-3-Hydroxypalmitoyl-[acyl-carrier protein] <=> trans-Hexadec-2-enoyl-[acp] + H2O (R04544, EC 4.2.1.59). Catalysed by UDP-3-O-[3-hydroxymyristoyl] N-acetylglucosamine deacetylase / 3-hydroxyacyl-[acyl-carrier-protein] dehydratase: fabZ.
Step 28: trans-Hexadec-2-enoyl-[acp] => Hexadecanoyl-[acp]. Hexadecanoyl-[acp] + NAD+ <=> trans-Hexadec-2-enoyl-[acp] + NADH + H+ (R04969, EC 1.3.1.9). Catalysed by enoyl-[acyl-carrier protein] reductase / trans-2-enoyl-CoA reductase (NAD+): fabV; enoyl-[acyl-carrier protein] reductase II: SHINM13_20210.

[Fatty acid biosynthesis, initiation (module M00082, complete in this genome)]
Step 1: Acetyl-CoA => Malonyl-CoA. ATP + Acetyl-CoA + HCO3- <=> ADP + Orthophosphate + Malonyl-CoA (R00742, EC 6.4.1.2). Catalysed by acetyl-CoA carboxylase, biotin carboxylase subunit: accC_1 (SHINM13_03570); acetyl-CoA carboxylase carboxyl transferase subunit alpha: accA (SHINM13_12680); acetyl-CoA carboxylase carboxyl transferase subunit beta: accD (SHINM13_08860); acetyl-CoA carboxylase biotin carboxyl carrier protein: accB (SHINM13_03580).
Step 2: Malonyl-CoA => Malonyl-[acyl-carrier protein]. Malonyl-CoA + Acyl-carrier protein <=> CoA + Malonyl-[acyl-carrier protein] (R01626, EC 2.3.1.39). Catalysed by [acyl-carrier-protein] S-malonyltransferase: fabD (SHINM13_01740).
Step 3: From the substrate of step 1: Acetyl-CoA => Acetyl-[acyl-carrier protein]. Reaction R01624. No gene is listed for this step.
Step 4: Acetyl-[acyl-carrier protein] + Malonyl-[acyl-carrier protein] => Acetoacetyl-[acp]. Reaction R04355 (fabF), as in step 1 of module M00083.
Alternative to steps 3-4: Acetyl-CoA + Malonyl-[acyl-carrier protein] => Acetoacetyl-[acp]. Acetyl-CoA + Malonyl-[acyl-carrier protein] <=> Acetoacetyl-[acp] + CoA + CO2 (R10707, EC 2.3.1.180). Catalysed by 3-oxoacyl-[acyl-carrier-protein] synthase III: fabH3 (SHINM13_03590), fabH1 (SHINM13_09750), SHINM13_10680, fabH2 (SHINM13_11170).

[Further reactions]
(S)-3-Hydroxyhexadecanoyl-CoA <=> 3-Oxopalmitoyl-CoA. (S)-3-Hydroxyhexadecanoyl-CoA + NAD+ <=> 3-Oxopalmitoyl-CoA + NADH + H+ (R04737, EC 1.1.1.35). Catalysed by 3-hydroxyacyl-CoA dehydrogenase: SHINM13_13450.
3-Oxopalmitoyl-CoA <=> Tetradecanoyl-CoA + Acetyl-CoA. Tetradecanoyl-CoA + Acetyl-CoA <=> CoA + 3-Oxopalmitoyl-CoA (R03991, EC 2.3.1.16). Catalysed by acetyl-CoA acyltransferase: SHINM13_13440.
(S)-3-Hydroxytetradecanoyl-CoA <=> 3-Oxotetradecanoyl-CoA. (S)-3-Hydroxytetradecanoyl-CoA + NAD+ <=> 3-Oxotetradecanoyl-CoA + NADH (R04739, EC 1.1.1.35). Catalysed by 3-hydroxyacyl-CoA dehydrogenase: SHINM13_13450.
3-Oxotetradecanoyl-CoA <=> Lauroyl-CoA + Acetyl-CoA. Lauroyl-CoA + Acetyl-CoA <=> CoA + 3-Oxotetradecanoyl-CoA (R03858, EC 2.3.1.16). Catalysed by acetyl-CoA acyltransferase: SHINM13_13440.
(S)-3-Hydroxydodecanoyl-CoA <=> 3-Oxododecanoyl-CoA. (S)-3-Hydroxydodecanoyl-CoA + NAD+ <=> 3-Oxododecanoyl-CoA + NADH + H+ (R04741, EC 1.1.1.35). Catalysed by 3-hydroxyacyl-CoA dehydrogenase: SHINM13_13450.
3-Oxododecanoyl-CoA <=> Decanoyl-CoA + Acetyl-CoA. Decanoyl-CoA + Acetyl-CoA <=> CoA + 3-Oxododecanoyl-CoA (R04742, EC 2.3.1.16). Catalysed by acetyl-CoA acyltransferase: SHINM13_13440.
(S)-Hydroxydecanoyl-CoA <=> 3-Oxodecanoyl-CoA. (S)-Hydroxydecanoyl-CoA + NAD+ <=> 3-Oxodecanoyl-CoA + NADH + H+ (R04743, EC 1.1.1.35). Catalysed by 3-hydroxyacyl-CoA dehydrogenase: SHINM13_13450.
3-Oxodecanoyl-CoA <=> Octanoyl-CoA + Acetyl-CoA. Octanoyl-CoA + Acetyl-CoA <=> CoA + 3-Oxodecanoyl-CoA (R03778, EC 2.3.1.16). Catalysed by acetyl-CoA acyltransferase: SHINM13_13440.
(S)-3-Hydroxyoctanoyl-CoA <=> 3-Oxooctanoyl-CoA. (S)-3-Hydroxyoctanoyl-CoA + NAD+ <=> 3-Oxooctanoyl-CoA + NADH + H+ (R04745, EC 1.1.1.35). Catalysed by 3-hydroxyacyl-CoA dehydrogenase: SHINM13_13450.
3-Oxooctanoyl-CoA <=> Hexanoyl-CoA + Acetyl-CoA. Hexanoyl-CoA + Acetyl-CoA <=> CoA + 3-Oxooctanoyl-CoA (R04747, EC 2.3.1.16). Catalysed by acetyl-CoA acyltransferase: SHINM13_13440.
(S)-Hydroxyhexanoyl-CoA <=> 3-Oxohexanoyl-CoA. (S)-Hydroxyhexanoyl-CoA + NAD+ <=> 3-Oxohexanoyl-CoA + NADH + H+ (R04748, EC 1.1.1.35). Catalysed by 3-hydroxyacyl-CoA dehydrogenase: SHINM13_13450.
3-Oxohexanoyl-CoA <=> Butanoyl-CoA + Acetyl-CoA. Acetyl-CoA + Butanoyl-CoA <=> CoA + 3-Oxohexanoyl-CoA (R01177, EC 2.3.1.16, 2.3.1.9). Catalysed by acetyl-CoA C-acetyltransferase: SHINM13_18000; acetyl-CoA acyltransferase: SHINM13_13440.
(S)-3-Hydroxybutanoyl-CoA <=> Acetoacetyl-CoA. (S)-3-Hydroxybutanoyl-CoA + NAD+ <=> Acetoacetyl-CoA + NADH + H+ (R01975, EC 1.1.1.35). Catalysed by 3-hydroxyacyl-CoA dehydrogenase: SHINM13_13450.
Acetoacetyl-CoA <=> Acetyl-CoA. 2 Acetyl-CoA <=> CoA + Acetoacetyl-CoA (R00238, EC 2.3.1.16, 2.3.1.9). Catalysed by acetyl-CoA C-acetyltransferase: SHINM13_18000; acetyl-CoA acyltransferase: SHINM13_13440.
Hexadecanoic acid => Palmitoyl-CoA. ATP + Hexadecanoic acid + CoA <=> AMP + Palmitoyl-CoA + Diphosphate (R01280, EC 6.2.1.3). Catalysed by long-chain-fatty-acid---CoA ligase: fadD (SHINM13_13470).
Hexadecanoyl-[acp] => 3-Oxostearoyl-[acp]. Hexadecanoyl-[acp] + Malonyl-[acyl-carrier protein] <=> 3-Oxostearoyl-[acp] + Acyl-carrier protein + CO2 (R07762, EC 2.3.1.179). Catalysed by 3-oxoacyl-[acyl-carrier-protein] synthase II: fabF.
3-Oxostearoyl-[acp] => (3R)-3-Hydroxyoctadecanoyl-[acyl-carrier protein]. 3-Oxostearoyl-[acp] + NADPH + H+ <=> (3R)-3-Hydroxyoctadecanoyl-[acyl-carrier protein] + NADP+ (R07763, EC 1.1.1.100). Catalysed by 3-oxoacyl-[acyl-carrier protein] reductase: SHINM13_16740.
(2E)-Octadecenoyl-[acp] => Octadecanoyl-[acyl-carrier protein]. (2E)-Octadecenoyl-[acp] + NADH + H+ <=> Octadecanoyl-[acyl-carrier protein] + NAD+ (R07765, EC 1.3.1.9). Catalysed by enoyl-[acyl-carrier protein] reductase II: SHINM13_20210.
Links Octadecanoyl-[acyl-carrier protein] and Oleoyl-[acyl-carrier protein]. Octadecanoyl-[acyl-carrier protein] + 2 Reduced ferredoxin + Oxygen + 2 H+ <=> Oleoyl-[acyl-carrier protein] + 2 Oxidized ferredoxin + 2 H2O (R03370, EC 1.14.19.2). Catalysed by acyl-[acyl-carrier protein] desaturase: SHINM13_04960.

[Modules complete in this genome]
beta-Oxidation, acyl-CoA synthesis (M00086)
Fatty acid biosynthesis, initiation (M00082)
Fatty acid biosynthesis, elongation (M00083)
